Pseudomonas_SEED_model (SystemsBioinformatics/pub-data): Riboflavin metabolism
Organism: Pseudomonas putida KT2440
9 reactions and 11 genes.
The model file names no subsystems; reactions are grouped by the subsystem or pathway that their identifiers have in BiGG, VMH, KEGG or MetaCyc, so a group may be only a fragment of its pathway.

1. D ribulose 5 phosphate formate lyase L 3 4 dihydroxybutan 2 one 4 phosphate forming (R_rxn05040_c0), EC 4.1.99.12
   D-Ribulose5-phosphate -> H+ + Formate + 3-4-dihydroxy-2-butanone4-phosphate  (cytosol_0)
   Genes: (PP_0516 or PP_3813 or PP_0530) and (PP_0516 or PP_0522 or PP_3813)
   Note: PROTEIN_ASSOCIATION:((PP_0516 or PP_3813 or PP_0530) and (PP_0516 or PP_0522 or PP_3813))

2. 5 amino 6 D ribitylaminouracil butanedionetransferase (R_rxn03080_c0), EC 2.5.1.78
   3-4-dihydroxy-2-butanone4-phosphate + 4--1-D-Ribitylamino-5-aminouracil <-> H+ + Phosphate + 2 H2O + 6-7-Dimethyl-8--1-D-ribityllumazine  (cytosol_0)
   Genes: PP_0517
   Note: PROTEIN_ASSOCIATION:PP_0517

3. 6 7 Dimethyl 8 1 D ribityllumazine 6 7 dimethyl 8 1 D ribityllumazine 2 3 butanediyltransferase (R_rxn00048_c0), EC 2.5.1.9
   H+ + 2 6-7-Dimethyl-8--1-D-ribityllumazine -> Riboflavin + 4--1-D-Ribitylamino-5-aminouracil  (cytosol_0)
   Genes: PP_2916 or PP_0515
   Note: PROTEIN_ASSOCIATION:(PP_2916 or PP_0515)

4. ATP riboflavin 5 phosphotransferase (R_rxn00392_c0), EC 2.7.1.26
   ATP + Riboflavin <-> H+ + ADP + FMN  (cytosol_0)
   Genes: PP_0602 and PP_0602
   Note: PROTEIN_ASSOCIATION:(PP_0602 and PP_0602)

5. ATP FMN adenylyltransferase (R_rxn00122_c0), EC 2.7.7.2
   ATP + FMN -> PPi + FAD  (cytosol_0)
   Genes: PP_0602 and PP_0602
   Note: PROTEIN_ASSOCIATION:(PP_0602 and PP_0602)

6. GTP 7 8 8 9 dihydrolase diphosphate forming (R_rxn00300_c0), EC 3.5.4.25
   3 H2O + GTP -> PPi + 3 H+ + Formate + 2,5-Diamino-6-(5'-phosphoribosylamino)-4-pyrimidineone  (cytosol_0)
   Genes: PP_3813 or PP_0516 or PP_0522
   Note: PROTEIN_ASSOCIATION:(PP_3813 or PP_0516 or PP_0522)

7. 2 5 Diamino 6 hydroxy 4 5 phosphoribosylamino pyrimidine 2 aminohydrolase (R_rxn02475_c0), EC 3.5.4.26
   H+ + H2O + 2,5-Diamino-6-(5'-phosphoribosylamino)-4-pyrimidineone -> NH3 + 5-Amino-6--5-phosphoribosylaminouracil  (cytosol_0)
   Genes: (PP_0514 and PP_0514) or (PP_4281 or PP_2584)
   Note: PROTEIN_ASSOCIATION:((PP_0514 and PP_0514) or (PP_4281 or PP_2584))

8. 5 amino 6 5 phosphoribitylaminouracil NADP plus 1 oxidoreductase (R_rxn02474_c0), EC 1.1.1.193
   NADP + 5-Amino-6--5-phosphoribitylaminouracil <-> H+ + NADPH + 5-Amino-6--5-phosphoribosylaminouracil  (cytosol_0)
   Genes: PP_0514 or PP_0514
   Note: PROTEIN_ASSOCIATION:(PP_0514 or PP_0514)

9. R07280 (R_rxn05039_c0), EC 3.1.3.-, 3.1.3.104
   H2O + 5-Amino-6--5-phosphoribitylaminouracil -> Phosphate + 4--1-D-Ribitylamino-5-aminouracil  (cytosol_0)
   Genes: unknown gene
   Note: PROTEIN_ASSOCIATION:Unknown

Genes: PP_0516, PP_3813, PP_0530, PP_0522, PP_0602, PP_0517, PP_2916, PP_0515, PP_0514, PP_4281, PP_2584